A KEGG organism pathway
Organism: Mycoplasmopsis bovigenitalium (Prokaryotes > Bacteria > Mycoplasmatota > Mycoplasmopsis)
The steps and any description are KEGG's general ones. This genome's genes are matched to them by orthology.

[Reaction sequence 1]
1) Acetyl-CoA <=> Acetyl phosphate. Acetyl-CoA + Orthophosphate <=> CoA + Acetyl phosphate (R00230, EC 2.3.1.8). Catalysed by phosphate acetyltransferase: MBVG596_0194, MBVG596_0668.
2) Acetyl phosphate <=> Acetate. ATP + Acetate <=> ADP + Acetyl phosphate (R00315, EC 2.7.2.1). Catalysed by acetate kinase: MBVG596_0196, MBVG596_0669.

[Reaction sequence 2 (genes listed for only part of it)]
1) CO2 + D-Ribulose 1,5-bisphosphate <=> 3-Phospho-D-glycerate. Reaction R00024. No gene is listed for this step.
2) 3-Phospho-D-glycerate <=> 3-Phospho-D-glyceroyl phosphate. ATP + 3-Phospho-D-glycerate <=> ADP + 3-Phospho-D-glyceroyl phosphate (R01512, EC 2.7.2.3). Catalysed by phosphoglycerate kinase: MBVG596_0158.
3) 3-Phospho-D-glyceroyl phosphate <=> D-Glyceraldehyde 3-phosphate. D-Glyceraldehyde 3-phosphate + Orthophosphate + NAD+ <=> 3-Phospho-D-glyceroyl phosphate + NADH + H+ (R01061, EC 1.2.1.12). Catalysed by glyceraldehyde 3-phosphate dehydrogenase (phosphorylating): MBVG596_0904.
4) D-Glyceraldehyde 3-phosphate <=> Glycerone phosphate (R01015, EC 5.3.1.1). Catalysed by triosephosphate isomerase (TIM): MBVG596_0160.
5) D-Glyceraldehyde 3-phosphate + Glycerone phosphate <=> D-Fructose 1,6-bisphosphate. D-Fructose 1,6-bisphosphate <=> Glycerone phosphate + D-Glyceraldehyde 3-phosphate (R01068, EC 4.1.2.13). Catalysed by fructose-bisphosphate aldolase, class II: MBVG596_0592.
6) D-Fructose 1,6-bisphosphate <=> D-Fructose 6-phosphate. Reaction R00762. No gene is listed for this step.
7) D-Fructose 6-phosphate + D-Glyceraldehyde 3-phosphate <=> D-Erythrose 4-phosphate + D-Xylulose 5-phosphate (R01067, EC 2.2.1.1). Catalysed by transketolase: MBVG596_0169.
8) D-Erythrose 4-phosphate + Glycerone phosphate <=> Sedoheptulose 1,7-bisphosphate. Sedoheptulose 1,7-bisphosphate <=> Glycerone phosphate + D-Erythrose 4-phosphate (R01829, EC 4.1.2.13). Catalysed by fructose-bisphosphate aldolase, class II: MBVG596_0592.
9) From the product of step 7: D-Erythrose 4-phosphate + D-Fructose 6-phosphate <=> Sedoheptulose 7-phosphate + D-Glyceraldehyde 3-phosphate. Reaction R08575. No gene is listed for this step.
10) From the product of step 8: Sedoheptulose 1,7-bisphosphate <=> Sedoheptulose 7-phosphate. Reaction R01845. No gene is listed for this step.
11) Sedoheptulose 7-phosphate + D-Glyceraldehyde 3-phosphate <=> D-Ribose 5-phosphate + D-Xylulose 5-phosphate (R01641, EC 2.2.1.1). Catalysed by transketolase: MBVG596_0169.
12) D-Ribose 5-phosphate <=> D-Ribulose 5-phosphate (R01056, EC 5.3.1.6). Catalysed by ribose 5-phosphate isomerase B: MBVG596_0810.
13) From the product of step 11: D-Xylulose 5-phosphate <=> D-Ribulose 5-phosphate. D-Ribulose 5-phosphate <=> D-Xylulose 5-phosphate (R01529, EC 5.1.3.1). Catalysed by ribulose-phosphate 3-epimerase: MBVG596_0839.
14) D-Ribulose 5-phosphate <=> D-Ribulose 1,5-bisphosphate. Reaction R01523. No gene is listed for this step.

[Reaction sequence 3 (genes listed for only part of it)]
1) beta-D-Glucose 6-phosphate <=> D-Glucono-1,5-lactone 6-phosphate. Reaction R02736 or R10907. No gene is listed for this step.
2) D-Glucono-1,5-lactone 6-phosphate <=> 6-Phospho-D-gluconate. Reaction R02035. No gene is listed for this step.
3) 6-Phospho-D-gluconate <=> D-Ribulose 5-phosphate. Reaction R01528 or R10221. No gene is listed for this step.
4) D-Ribulose 5-phosphate <=> D-Xylulose 5-phosphate. Reaction R01529 (MBVG596_0839), as in step 13 of reaction sequence 2.
5) From the product of step 3: D-Ribulose 5-phosphate <=> D-Ribose 5-phosphate. Reaction R01056 (MBVG596_0810), as in step 12 of reaction sequence 2.
6) D-Ribose 5-phosphate + D-Xylulose 5-phosphate <=> Sedoheptulose 7-phosphate + D-Glyceraldehyde 3-phosphate. Reaction R01641 (MBVG596_0169), as in step 11 of reaction sequence 2.
7) Sedoheptulose 7-phosphate + D-Glyceraldehyde 3-phosphate <=> D-Erythrose 4-phosphate + D-Fructose 6-phosphate. Reaction R08575. No gene is listed for this step.
8) D-Erythrose 4-phosphate + D-Xylulose 5-phosphate <=> D-Fructose 6-phosphate + D-Glyceraldehyde 3-phosphate. Reaction R01067 (MBVG596_0169), as in step 7 of reaction sequence 2.
9) D-Fructose 6-phosphate <=> alpha-D-Glucose 6-phosphate. alpha-D-Glucose 6-phosphate <=> D-Fructose 6-phosphate (R13199, EC 5.3.1.9). Catalysed by glucose-6-phosphate isomerase: MBVG596_0336, MBVG596_0337.
10) alpha-D-Glucose 6-phosphate <=> beta-D-Glucose 6-phosphate (R02739, EC 5.3.1.9). Catalysed by glucose-6-phosphate isomerase: MBVG596_0336, MBVG596_0337.

[Further reactions]
* Glycine <=> L-Serine. 5,10-Methylenetetrahydrofolate + Glycine + H2O <=> Tetrahydrofolate + L-Serine (R00945, EC 2.1.2.1). Catalysed by glycine hydroxymethyltransferase: MBVG596_0233.
* 2-Phospho-D-glycerate <=> Phosphoenolpyruvate. 2-Phospho-D-glycerate <=> Phosphoenolpyruvate + H2O (R00658, EC 4.2.1.11). Catalysed by enolase 1/2/3: MBVG596_0920.
* 10-Formyltetrahydrofolate <=> 5,10-Methenyltetrahydrofolate. 5,10-Methenyltetrahydrofolate + H2O <=> 10-Formyltetrahydrofolate + H+ (R01655, EC 3.5.4.9). Catalysed by methylenetetrahydrofolate dehydrogenase (NADP+) / methenyltetrahydrofolate cyclohydrolase: MBVG596_0190.
* 5,10-Methenyltetrahydrofolate <=> 5,10-Methylenetetrahydrofolate. 5,10-Methylenetetrahydrofolate + NADP+ <=> 5,10-Methenyltetrahydrofolate + NADPH (R01220, EC 1.5.1.5). Catalysed by methylenetetrahydrofolate dehydrogenase (NADP+) / methenyltetrahydrofolate cyclohydrolase: MBVG596_0190.
* Pyruvate <=> Phosphoenolpyruvate. ATP + Pyruvate <=> ADP + Phosphoenolpyruvate (R00200, EC 2.7.1.40). Catalysed by pyruvate kinase: MBVG596_0208.
* Pyruvate <=> Acetyl-CoA. Pyruvate + CoA + NAD+ <=> Acetyl-CoA + CO2 + NADH + H+ (R00209, EC 1.2.1.104). Catalysed by pyruvate dehydrogenase E1 component subunit alpha: MBVG596_0451; pyruvate dehydrogenase E1 component subunit beta: MBVG596_0453; dihydrolipoyl dehydrogenase: MBVG596_0232, MBVG596_0674; pyruvate dehydrogenase E2 component (dihydrolipoyllysine-residue acetyltransferase): MBVG596_0662.
* 2-Oxoglutarate <=> Succinyl-CoA. 2-Oxoglutarate + CoA + NAD+ <=> Succinyl-CoA + CO2 + NADH + H+ (R08549, EC 1.2.1.105). Catalysed by dihydrolipoyl dehydrogenase: MBVG596_0232, MBVG596_0674.
* D-Fructose 6-phosphate <=> D-Erythrose 4-phosphate. D-Fructose 6-phosphate + Orthophosphate <=> Acetyl phosphate + D-Erythrose 4-phosphate + H2O (R00761, EC 4.1.2.22). Catalysed by xylulose-5-phosphate/fructose-6-phosphate phosphoketolase: MBVG596_0898.
* D-Ribose 5-phosphate <=> 5-Phospho-alpha-D-ribose 1-diphosphate. ATP + D-Ribose 5-phosphate <=> AMP + 5-Phospho-alpha-D-ribose 1-diphosphate (R01049, EC 2.7.6.1). Catalysed by ribose-phosphate pyrophosphokinase: MBVG596_0581.
* L-Serine <=> 5,10-Methylenetetrahydromethanopterin. L-Serine + 5,6,7,8-Tetrahydromethanopterin <=> 5,10-Methylenetetrahydromethanopterin + Glycine + H2O (R09099, EC 2.1.2.1). Catalysed by glycine hydroxymethyltransferase: MBVG596_0233.
* alpha-D-Glucose 6-phosphate <=> beta-D-Fructose 6-phosphate (R02740, EC 5.3.1.9). Catalysed by glucose-6-phosphate isomerase: MBVG596_0336, MBVG596_0337.
* 3'-Phosphoadenylyl sulfate <=> Adenylyl sulfate. 3'-Phosphoadenylyl sulfate + H2O <=> Adenylyl sulfate + Orthophosphate (R00508, EC 3.1.3.7). Catalysed by bifunctional oligoribonuclease and PAP phosphatase NrnA: MBVG596_0529, MBVG596_0978, MBVG596_0980.
* D-Glucose 1-phosphate <=> UDP-glucose. UTP + D-Glucose 1-phosphate <=> Diphosphate + UDP-glucose (R00289, EC 2.7.7.9). Catalysed by UTP--glucose-1-phosphate uridylyltransferase: MBVG596_0542.
* Ethanol <=> Acetaldehyde. Ethanol + NAD+ <=> Acetaldehyde + NADH + H+ (R00754, EC 1.1.1.1). Catalysed by alcohol dehydrogenase, propanol-preferring: MBVG596_0894.
* D-Fructose 1-phosphate <=> Glycerone phosphate. D-Fructose 1-phosphate <=> Glycerone phosphate + D-Glyceraldehyde (R02568, EC 4.1.2.13). Catalysed by fructose-bisphosphate aldolase, class II: MBVG596_0592.
* D-Glucose 1-phosphate <=> alpha-D-Glucose 6-phosphate (R00959, EC 5.4.2.2). Catalysed by phosphoglucomutase: MBVG596_0220.
* (S)-Lactate <=> Pyruvate. (S)-Lactate + NAD+ <=> Pyruvate + NADH + H+ (R00703, EC 1.1.1.27). Catalysed by L-lactate dehydrogenase: MBVG596_0896.
* D-Allose 6-phosphate <=> D-Allulose 6-phosphate (R09030, EC 5.3.1.6). Catalysed by ribose 5-phosphate isomerase B: MBVG596_0810.
* trans-3-Chloro-2-propene-1-ol <=> trans-3-Chloroallyl aldehyde. trans-3-Chloro-2-propene-1-ol + NAD+ <=> trans-3-Chloroallyl aldehyde + NADH + H+ (R05233, EC 1.1.1.1). Catalysed by alcohol dehydrogenase, propanol-preferring: MBVG596_0894.
* cis-3-Chloro-2-propene-1-ol <=> cis-3-Chloroallyl aldehyde. cis-3-Chloro-2-propene-1-ol + NAD+ <=> cis-3-Chloroallyl aldehyde + NADH + H+ (R05234, EC 1.1.1.1). Catalysed by alcohol dehydrogenase, propanol-preferring: MBVG596_0894.
* 1-Hydroxymethylnaphthalene <=> 1-Naphthaldehyde. 1-Hydroxymethylnaphthalene + NAD+ <=> 1-Naphthaldehyde + NADH + H+ (R06917, EC 1.1.1.1). Catalysed by alcohol dehydrogenase, propanol-preferring: MBVG596_0894.
* (2-Naphthyl)methanol <=> 2-Naphthaldehyde. (2-Naphthyl)methanol + NAD+ <=> 2-Naphthaldehyde + NADH + H+ (R06927, EC 1.1.1.1). Catalysed by alcohol dehydrogenase, propanol-preferring: MBVG596_0894.

The pathway described above: Microbial metabolism in diverse environments - Mycoplasmopsis bovigenitalium
KEGG pathway mbov01120
Class: Pathway map

[Modules complete in this genome]
* Phosphate acetyltransferase-acetate kinase pathway, acetyl-CoA => acetate (M00579)
